Pentose and glucuronate interconversions in Pantoea sp. 3.5.1
Subsystem of Pantoea_sp_3_5_1 (RamanLab/Metabolic-Modelling-of-the-ISS-Microbiome), a genome-scale metabolic model of Pantoea sp. 3.5.1. It holds 8 reactions and 8 genes.
The model file names no subsystems; reactions are grouped by the subsystem or pathway that their identifiers have in BiGG, VMH, KEGG or MetaCyc, so a group may be only a fragment of its pathway.

- ATP + D-Ribulose <=> ADP + H+ + D-Ribulose5-phosphate in the cytosol. ATP:D-ribulose 5-phosphotransferase (EC 2.7.1.47, 2.7.1.16), encoded by EP46_05745.
- L-Arabinose <=> L-Ribulose in the cytosol. L-Arabinose aldose-ketose-isomerase (EC 5.3.1.4), encoded by EP46_05750.
- ATP + L-Ribulose <=> ADP + H+ + L-ribulose-5-phosphate in the cytosol. ATP:L-ribulose 5-phosphotransferase (EC 2.7.1.16), encoded by EP46_05745.
- L-ribulose-5-phosphate <=> D-Xylulose5-phosphate in the cytosol. L-ribulose-5-phosphate 4-epimerase (EC 5.1.3.4), encoded by EP46_04420.
- UTP + Glucose-1-phosphate <=> PPi + UDP-glucose in the cytosol. UTP:alpha-D-glucose-1-phosphate uridylyltransferase (EC 2.7.7.9), encoded by EP46_02285 and EP46_04165.
- ATP + L-Lyxulose <=> ADP + H+ + L-Xylulose 1-phosphate in the cytosol. ATP:L-xylulose 1-phosphotransferase (EC 2.7.1.5), encoded by EP46_04950.
- NAD + D-Mannonate <=> NADH + H+ + D-Fructuronate in the cytosol. D-Mannonate:NAD+ 5-oxidoreductase (EC 1.1.1.57), encoded by EP46_02110.
- D-Mannonate => H2O + 2-keto-3-deoxygluconate in the cytosol. D-mannonate hydro-lyase (EC 4.2.1.8), encoded by EP46_02125.